Reactions with no subsystem in Streptococcus agalactiae MRI Z1 205
Subsystem of AGORA2 Streptococcus agalactiae MRI Z1 205, a genome-scale metabolic model of Streptococcus agalactiae MRI Z1 205, version 2.01. It holds 13 reactions and 18 genes.

1. ATP synthase (four protons for one ATP) (ATPS4), EC 3.6.3.14
   ADP [cytosol] + 4 H+ [extracellular space] + phosphate [cytosol] → ATP [cytosol] + H2O [cytosol] + 3 H+ [cytosol]
   Genes: (WP_000068054.1 or SAG0118_RS0105330) and SAG0118_RS0105350 and SAG0118_RS0105345 and unknown genes and SAG0118_RS0105335 and unknown gene and SAG0118_RS0105340

2. cytochrome oxidase bd (ubiquinol-8: 2 protons) (CYTBD), EC 1.10.3.14
   2 H+ [cytosol] + 0.5 O2 [cytosol] + Ubiquinol-8 [cytosol] → H2O [cytosol] + 2 H+ [extracellular space] + Ubiquinone-8 [cytosol]
   Genes: 1154842.3.551.peg or 1154842.3.552.peg

3. flavin reductase (NAD) (FLVRx), EC 1.5.1.36, 1.5.1.41
   H+ + NADH + Riboflavin → NAD+ + Reduced riboflavin  (cytosol)
   Genes: SAG0118_RS0101855

4. ferredoxin oxidoreductase (FRDOr), EC 1.18.1.2
   Reduced ferredoxin + NADP+ ⇌ Oxidized ferredoxin + H+ + NADPH  (cytosol)
   Genes: WP_001044167.1

5. hydrogenase (ubiquinone-8: 2 protons) (HYD1), EC 1.12.99.6
   Hydrogen [cytosol] + 2 H+ [cytosol] + Ubiquinone-8 [cytosol] → 2 H+ [extracellular space] + Ubiquinol-8 [cytosol]
   Genes: unknown genes and (SAG0118_RS0102825 or WP_000151500.1) and unknown genes

6. NADH dehydrogenase (ubiquinone-8 ) (NADH5), EC 1.6.5.3
   H+ + NADH + Ubiquinone-8 → NAD+ + Ubiquinol-8  (cytosol)
   Genes: QOR44_RS02615 [WP_000367664.1] or SAG0118_RS0105870 or WP_000659009.1 or SAG0118_RS0102820

7. NADH dehydrogenase (ubiquinone-8 & 3.5 protons) (NADH6), EC 1.6.5.3
   4.5 H+ [cytosol] + NADH [cytosol] + Ubiquinone-8 [cytosol] → 3.5 H+ [extracellular space] + NAD+ [cytosol] + Ubiquinol-8 [cytosol]
   Genes: WP_000137253.1 or nox [WP_000036813.1]

8. NADH dehydrogenase (demethylmenaquinone-8 & 2.8 protons) (NADH8), EC 1.6.5.3
   2-Demethylmenaquinone 8 [cytosol] + 3.8 H+ [cytosol] + NADH [cytosol] → 2-Demethylmenaquinol 8 [cytosol] + 2.8 H+ [extracellular space] + NAD+ [cytosol]
   Genes: nox [WP_000036813.1] or WP_000137253.1

9. NADH dehydrogenase (demethylmenaquinone-8 & 0 protons) (NADH9), EC 1.6.5.3
   2-Demethylmenaquinone 8 + H+ + NADH → 2-Demethylmenaquinol 8 + NAD+  (cytosol)
   Genes: SAG0118_RS0105870 or WP_000659009.1 or SAG0118_RS0102820 or QOR44_RS02615 [WP_000367664.1]

10. cytochrome oxidase bd (menaquinol-8: 2 protons) (CYTBD2), EC 1.10.3.12
   2 H+ [cytosol] + Menaquinol 8 [cytosol] + 0.5 O2 [cytosol] → H2O [cytosol] + 2 H+ [extracellular space] + Menaquinone 8 [cytosol]
   Genes: 1154842.3.551.peg or 1154842.3.552.peg

11. NADH dehydrogenase (menaquinone-8 & 0 protons) (NADH10), EC 1.6.5.3
   H+ + Menaquinone 8 + NADH → Menaquinol 8 + NAD+  (cytosol)
   Genes: QOR44_RS02615 [WP_000367664.1] or SAG0118_RS0105870 or WP_000659009.1 or SAG0118_RS0102820

12. NADH dehydrogenase (menaquinone-8 & 2 protons) (NADH7), EC 1.6.5.3
   3 H+ [cytosol] + Menaquinone 8 [cytosol] + NADH [cytosol] → 2 H+ [extracellular space] + Menaquinol 8 [cytosol] + NAD+ [cytosol]
   Genes: nox [WP_000036813.1] or WP_000137253.1

13. bio1
   0.0079397 10-Formyltetrahydrofolate + 0.0079397 2-Demethylmenaquinone 8 + 0.0079397 5-Methyltetrahydrofolate + 0.0079397 acyl carrier protein + 0.0018061 Peptidoglycan polymer (n subunits) + 0.0079397 Adenosylcobalamin + 0.0018061 Anteisoheptadecanoyllipoteichoic acid (n=24), linked, unsubstituted + 0.0018061 Anteisoheptadecanoyllipoteichoic acid (n=24), linked, N-acetyl-D-glucosamine + 0.0018061 Anteisoheptadecanoyllipoteichoic acid (n=24), linked, D-alanine substituted + 0.0018061 Anteisoheptadecanoyllipoteichoic acid (n=24), linked, glucose substituted + 0.26756 L-alanine + 0.0079397 S-Adenosyl-L-methionine + 0.1934 L-arginine + 0.14833 L-asparagine + 0.14833 L-aspartate + 41.2914 ATP + 0.0079397 calcium(2+) + 0.0079397 Chloride + 0.0085871 cardiolipin (tetraoctadecanoyl, n-C18:0) + 0.0085871 cardiolipin (14-methyl-hexadecanoyl, anteiso-C17) + 0.0085871 cardiolipin (15-methyl-hexadecanoyl, iso-C17) + 0.0079397 CoA + 0.0079397 Co2+ + 0.026124 CTP + 0.0079397 Cu2+ + 0.056954 L-cysteine + 0.01739 dATP + 0.0094877 dCTP + 0.0094877 dGTP + DNA replication + 0.01739 dTTP + 0.0079397 FAD + 0.0079397 Fe2+ + 0.0079397 Fe3+ + 0.261 L-glutamine + 0.261 L-glutamate + 0.40933 Glycine + 0.0018061 glycerol teichoic acid (n=45), linked, unsubstituted + 0.0018061 glycerol teichoic acid (n=45), linked, D-ala substituted + 0.0018061 glycerol teichoic acid (n=45), linked, glucose substituted + 0.0079397 Reduced glutathione + 0.042403 GTP + 41.257 H+ + 0.081948 L-histidine + 0.0018061 Isoheptadecanoyllipoteichoic acid (n=24), linked, unsubstituted + 0.0018061 Isoheptadecanoyllipoteichoic acid (n=24), linked, N-acetyl-D-glucosamine + 0.0018061 Isoheptadecanoyllipoteichoic acid (n=24), linked, D-alanine substituted + 0.0018061 Isoheptadecanoyllipoteichoic acid (n=24), linked, glucose substituted + 0.27043 L-isoleucine + 0.0079397 potassium + 0.34746 L-leucine + 0.3237 L-lysine + 0.1135 L-methionine + 0.0079397 magnesium + 0.0079397 Mn2+ + 0.0079397 Menaquinone 8 + 0.0079397 NAD+ + 0.0079397 NADP+ + 0.0085871 phosphatidylethanolamine (dioctadecanoyl, n-C18:0) + 0.0085871 Phosphatidylethanolamine (14-methyl-hexadecanoyl, anteiso-C17) + 0.0085871 Phosphatidylethanolamine (15-methyl-hexadecanoyl, iso-C17) + 0.0085871 Phosphatidylglycerol (dioctadecanoyl, n-C18:0) + 0.0085871 Phosphatidylglycerol (14-methyl-hexadecanoyl, anteiso-C17) + 0.0085871 Phosphatidylglycerol (15-methyl-hexadecanoyl, iso-C17) + 0.17619 L-phenylalanine + 0.0079397 Protoheme + 0.16103 L-proline + Protein biosynthesis + 0.0079397 Putrescine + 0.0079397 Pyridoxal 5-phosphate + 0.0079397 Ubiquinone-8 + 0.0079397 Riboflavin + RNA transcription + 0.21675 L-serine + 0.0079397 Siroheme + 0.0079397 sulfate + 0.0079397 Spermidine + 0.0018061 Stearoyllipoteichoic acid (n=24), linked, unsubstituted + 0.0018061 Stearoyllipoteichoic acid (n=24), linked, N-acetyl-D-glucosamine + 0.0018061 Stearoyllipoteichoic acid (n=24), linked, D-alanine substituted + 0.0018061 Stearoyllipoteichoic acid (n=24), linked, glucose substituted + 0.0018061 minor teichoic acid (acetylgalactosamine glucose phosphate, n=30) + 0.0079397 5,6,7,8-Tetrahydrofolate + 0.0079397 Thiamine diphosphate + 0.18684 L-threonine + 0.054496 L-tryptophan + 0.11104 L-tyrosine + 0.0018061 Undecaprenyl diphosphate + 0.028225 UTP + 0.30772 L-valine + 0.0079397 Zinc → 0.0072242 Peptidoglycan polymer (n-1 subunits) + 41.257 ADP + 0.0079397 apoprotein + Produced biomass + 0.0079397 Cobinamide + 0.0079397 5,6-Dimethylbenzimidazole + 45.354 H2O + 41.2491 phosphate + 0.1849 Diphosphate  (cytosol)